Arginine and proline metabolism in Secundilactobacillus odoratitofui DSM 19909 = JCM 15043
Subsystem of Lactobacillus odoratitofui DSM 19909 = JCM 15043 (Tjmoutinho/Lactobacillus), a genome-scale metabolic model of Secundilactobacillus odoratitofui DSM 19909 = JCM 15043. It holds 24 reactions and 24 genes.
The model file names no subsystems; reactions are grouped by the subsystem or pathway that their identifiers have in BiGG, VMH, KEGG or MetaCyc, so a group may be only a fragment of its pathway.

1. Creatinine iminohydrolase, EC 3.5.4.1, 3.5.4.21
   H2O + H+ + Creatinine ⇌ NH3 + N-Methylhydantoin  (cytosol)
   Genes: 1423776_._4_._peg_._1609

2. 1-Pyrroline-4-hydroxy-2-carboxylate aminohydrolase (decyclizing), EC 3.5.4.22
   NH3 + 2,5-Dioxopentanoate → H2O + H+ + 1-Pyrroline-4-hydroxy-2-carboxylate  (cytosol)
   Genes: 1423776_._4_._peg_._1611

3. gamma-glutamyl-gamma aminobutyric acid dehydrogenase, EC 1.2.1.-
   H2O + NADP + gamma-glutamyl-gamma-butyraldehyde → NADPH + 2 H+ + gamma-Glutamyl-GABA  (cytosol)
   Genes: 1423776_._4_._peg_._2180

4. L-Arginine iminohydrolase, EC 3.5.3.6
   H2O + L-Arginine → NH3 + Citrulline  (cytosol)
   Genes: (1423776_._4_._peg_._1270 or 1423776_._4_._peg_._1273 or 1423776_._4_._peg_._1274) or (1423776_._4_._peg_._1270 or 1423776_._4_._peg_._1273 or 1423776_._4_._peg_._1274)

5. N2-Acetyl-L-ornithine:2-oxoglutarate aminotransferase, EC 2.6.1.11
   2-Oxoglutarate + N-Acetylornithine ⇌ L-Glutamate + 2-Acetamido-5-oxopentanoate  (cytosol)
   Genes: 1423776_._4_._peg_._1418

6. ATP:L-glutamate 5-phosphotransferase, EC 2.7.2.11
   ATP + L-Glutamate ⇌ ADP + L-Glutamyl 5-phosphate  (cytosol)
   Genes: 1423776_._4_._peg_._2500

7. L-glutamate-5-semialdehyde:NADP+ 5-oxidoreductase (phosphorylating), EC 1.2.1.41
   NADPH + H+ + L-Glutamyl 5-phosphate → NADP + Phosphate + L-Glutamate5-semialdehyde  (cytosol)
   Genes: 1423776_._4_._peg_._2501

8. L-glutamate 5-semialdehyde dehydratase (spontaneous)
   L-Glutamate5-semialdehyde → H2O + H+ + 1-Pyrroline-5-carboxylate  (cytosol)

9. L-Proline:NADP+ 5-oxidoreductase, EC 1.5.1.2
   NADP + L-Proline ⇌ NADPH + 2 H+ + 1-Pyrroline-5-carboxylate  (cytosol)
   Genes: 1423776_._4_._peg_._102

10. L-Proline:NAD+ 5-oxidoreductase, EC 1.5.1.2
   NAD + L-Proline ⇌ NADH + 2 H+ + 1-Pyrroline-5-carboxylate  (cytosol)
   Genes: 1423776_._4_._peg_._102

11. Acetyl-CoA:L-glutamate N-acetyltransferase, EC 2.3.1.1
   Acetyl-CoA + L-Glutamate → CoA + H+ + N-Acetyl-L-glutamate  (cytosol)
   Genes: 1423776_._4_._peg_._1420

12. N2-Acetyl-L-ornithine:L-glutamate N-acetyltransferase, EC 2.3.1.35
   L-Glutamate + N-Acetylornithine ⇌ Ornithine + N-Acetyl-L-glutamate  (cytosol)
   Genes: 1423776_._4_._peg_._1420

13. L-ornithine carboxy-lyase (putrescine-forming), EC 4.1.1.17
   Ornithine + H+ → CO2 + Putrescine  (cytosol)
   Genes: 1423776_._4_._peg_._2186

14. L-Arginine:4-aminobutanoate amidinotransferase, EC 2.1.4.1
   L-Arginine + GABA ⇌ Ornithine + 4-Guanidinobutanoate  (cytosol)
   Genes: 1423776_._4_._peg_._1471 or 1423776_._4_._peg_._454

15. Carbamoyl-phosphate:L-ornithine carbamoyltransferase, EC 2.1.3.3
   Ornithine + Carbamoylphosphate → Phosphate + H+ + Citrulline  (cytosol)
   Genes: 1423776_._4_._peg_._1269 or 1423776_._4_._peg_._1272 or 1423776_._4_._peg_._1534

16. 4-Guanidinobutanoate amidinohydrolase, EC 3.5.3.7
   H2O + 4-Guanidinobutanoate ⇌ Urea + GABA  (cytosol)
   Genes: 1423776_._4_._peg_._1774

17. ATP:N-acetyl-L-glutamate 5-phosphotransferase, EC 2.7.2.8
   ATP + N-Acetyl-L-glutamate ⇌ ADP + n-acetylglutamyl-phosphate  (cytosol)
   Genes: 1423776_._4_._peg_._1419 or 1423776_._4_._peg_._1419

18. N-acetyl-L-glutamate-5-semialdehyde:NADP+ 5-oxidoreductase (phosphrylating), EC 1.2.1.38
   NADPH + H+ + n-acetylglutamyl-phosphate → NADP + Phosphate + 2-Acetamido-5-oxopentanoate  (cytosol)
   Genes: 1423776_._4_._peg_._1421

19. 4-Guanidinobutanamide amidohydrolase, EC 3.5.1.4
   H2O + 4-Guanidinobutanamide → NH3 + 4-Guanidinobutanoate  (cytosol)
   Genes: 1423776_._4_._peg_._157

20. carbamoyl-phosphate:N2-acetyl-L-ornithine carbamoyltransferase, EC 2.1.3.9
   Carbamoylphosphate + N-Acetylornithine → Phosphate + H+ + N-Acetyl-L-citrulline  (cytosol)
   Genes: 1423776_._4_._peg_._1470

21. 4-aminobutanal:NAD+ 1-oxidoreductase, EC 1.2.1.-, 1.2.1.19, 1.2.1.3
   H2O + NAD + 4-Aminobutanal → NADH + 2 H+ + GABA  (cytosol)
   Genes: 1423776_._4_._peg_._2180

22. rxn05126, EC 1.2.1.-
   H2O + NAD + gamma-glutamyl-gamma-butyraldehyde → NADH + 2 H+ + gamma-Glutamyl-GABA  (cytosol)
   Genes: 1423776_._4_._peg_._2180

23. N2-succinyl-L-arginine iminohydrolase (decarboxylating), EC 2.6.1.69, 3.5.3.23
   2 H2O + 2 H+ + N2-Succinyl-L-arginine → CO2 + 2 NH3 + N2-Succinyl-L-ornithine  (cytosol)
   Genes: 1423776_._4_._peg_._1270 or 1423776_._4_._peg_._1273 or 1423776_._4_._peg_._1274

24. Agmatine iminohydrolase, EC 3.5.3.12
   H2O + Agmatine → NH3 + N-Carbamoylputrescine  (cytosol)
   Genes: 1423776_._4_._peg_._151 or 1423776_._4_._peg_._153